Alanine and aspartate metabolism in Ruminococcaceae nov ERR1203965
Subsystem of AGORA2 Ruminococcaceae nov ERR1203965, a genome-scale metabolic model of Ruminococcaceae nov ERR1203965, version 2.01. It holds 8 reactions and 17 genes.

reaction | equation | compartment | EC | gene rule | PMID
ALAD_R: Alanine dehydrogenase (EC 1.4.1.1) | L-alanine + H2O + NAD+ <=> H+ + NADH + Ammonium + Pyruvate | cytosol | 1.4.1.1 | ERR1203965.contigs.RAST.CDS.2275 | -
ALAR: Alanine Racemase | L-alanine <=> D-alanine | cytosol | 5.1.1.1 | ERR1203965.contigs.RAST.CDS.2722 or ERR1203965.contigs.RAST.CDS.1757 or ERR1203965.contigs.RAST.CDS.2190 | -
ALAALA: D-alanine--D-alanine ligase (EC 6.3.2.4) | 2 D-alanine + ATP => ADP + D-Alanyl-D-alanine + H+ + phosphate | cytosol | 6.3.2.4 | - | -
ARGSS: Argininosuccinate Synthase | L-aspartate + ATP + L-citrulline => AMP + N(omega)-(L-Arginino)succinate + H+ + Diphosphate | cytosol | 6.3.4.5 | ERR1203965.contigs.RAST.CDS.1252 | -
ARGSL: Argininosuccinate Lyase | N(omega)-(L-Arginino)succinate <=> L-arginine + Fumarate | cytosol | 4.3.2.1 | ERR1203965.contigs.RAST.CDS.1253 | -
ASNS1: Asparagine Synthase (Glutamine-Hydrolysing) | L-aspartate + ATP + L-glutamine + H2O => AMP + L-asparagine + L-glutamate + H+ + Diphosphate | cytosol | 6.3.5.4 | ERR1203965.contigs.RAST.CDS.322 | -
ASPTA: Aspartate Transaminase | 2-Oxoglutarate + L-aspartate <=> L-glutamate + Oxaloacetate | cytosol | 2.6.1.1 | ERR1203965.contigs.RAST.CDS.2289 or ERR1203965.contigs.RAST.CDS.957 or ERR1203965.contigs.RAST.CDS.771 or ERR1203965.contigs.RAST.CDS.127 or ERR1203965.contigs.RAST.CDS.2870 or ERR1203965.contigs.RAST.CDS.2392 or ERR1203965.contigs.RAST.CDS.429 or ERR1203965.contigs.RAST.CDS.2290 or ERR1203965.contigs.RAST.CDS.3028 | -
ASNS2: asparagine synthetase | L-aspartate + ATP + Ammonium => AMP + L-asparagine + H+ + Diphosphate | cytosol | 6.3.1.1 | ERR1203965.contigs.RAST.CDS.537 | -

Genes: ERR1203965.contigs.RAST.CDS.2275, ERR1203965.contigs.RAST.CDS.2722, ERR1203965.contigs.RAST.CDS.1757, ERR1203965.contigs.RAST.CDS.2190, ERR1203965.contigs.RAST.CDS.1253, ERR1203965.contigs.RAST.CDS.1252, ERR1203965.contigs.RAST.CDS.322, ERR1203965.contigs.RAST.CDS.537, ERR1203965.contigs.RAST.CDS.2289, ERR1203965.contigs.RAST.CDS.957, ERR1203965.contigs.RAST.CDS.771, ERR1203965.contigs.RAST.CDS.127, ERR1203965.contigs.RAST.CDS.2870, ERR1203965.contigs.RAST.CDS.2392, ERR1203965.contigs.RAST.CDS.429, ERR1203965.contigs.RAST.CDS.2290, ERR1203965.contigs.RAST.CDS.3028